Ubiquinone and other terpenoid-quinone biosynthesis - Chloroflexus aurantiacus Y-400-fl
KEGG pathway chl00130
Organism: Chloroflexus aurantiacus Y-400-fl (Prokaryotes > Bacteria > Chloroflexota > Chloroflexus)
Genes are placed on KEGG's reference pathway by orthology. The organism may not use every step.
Class: Metabolism > Metabolism of cofactors and vitamins

Menaquinone biosynthesis, chorismate (+ polyprenyl-PP) => menaquinol (module M00116, partly present):
1) Chorismate <=> Isochorismate (R01717, EC 5.4.4.2). Catalysed by menaquinone-specific isochorismate synthase: Chy400_3941.
2) Isochorismate => 2-Succinyl-5-enolpyruvyl-6-hydroxy-3-cyclohexene-1-carboxylate. Isochorismate + 2-Oxoglutarate <=> 2-Succinyl-5-enolpyruvyl-6-hydroxy-3-cyclohexene-1-carboxylate + CO2 (R08165, EC 2.2.1.9). Catalysed by 2-succinyl-5-enolpyruvyl-6-hydroxy-3-cyclohexene-1-carboxylate synthase: Chy400_3942.
3) 2-Succinyl-5-enolpyruvyl-6-hydroxy-3-cyclohexene-1-carboxylate => (1R,6R)-6-Hydroxy-2-succinylcyclohexa-2,4-diene-1-carboxylate. 2-Succinyl-5-enolpyruvyl-6-hydroxy-3-cyclohexene-1-carboxylate <=> (1R,6R)-6-Hydroxy-2-succinylcyclohexa-2,4-diene-1-carboxylate + Pyruvate (R08166, EC 4.2.99.20). Catalysed by 2-succinyl-6-hydroxy-2,4-cyclohexadiene-1-carboxylate synthase: Chy400_0095.
4) (1R,6R)-6-Hydroxy-2-succinylcyclohexa-2,4-diene-1-carboxylate => 2-Succinylbenzoate. 2-Succinylbenzoate + H2O <=> (1R,6R)-6-Hydroxy-2-succinylcyclohexa-2,4-diene-1-carboxylate (R04031, EC 4.2.1.113). Catalysed by o-succinylbenzoate synthase: Chy400_0934.
5) 2-Succinylbenzoate => 2-Succinylbenzoyl-CoA. ATP + 2-Succinylbenzoate + CoA <=> AMP + Diphosphate + 2-Succinylbenzoyl-CoA (R04030, EC 6.2.1.26). Catalysed by o-succinylbenzoate---CoA ligase: Chy400_0103.
6) 2-Succinylbenzoyl-CoA <=> 1,4-Dihydroxy-2-naphthoyl-CoA. 2-Succinylbenzoyl-CoA <=> 1,4-Dihydroxy-2-naphthoyl-CoA + H2O (R07263, EC 4.1.3.36). Catalysed by naphthoate synthase: Chy400_0100.
7) 1,4-Dihydroxy-2-naphthoyl-CoA => 1,4-Dihydroxy-2-naphthoate. Reaction R07262. No gene is listed for this step.
8) 1,4-Dihydroxy-2-naphthoate + all-trans-Polyprenyl diphosphate => Demethylmenaquinol. all-trans-Polyprenyl diphosphate + 1,4-Dihydroxy-2-naphthoate <=> Demethylmenaquinol + Diphosphate + CO2 (R10757, EC 2.5.1.74). Catalysed by 1,4-dihydroxy-2-naphthoate polyprenyltransferase: Chy400_0101, Chy400_3687.
9) Demethylmenaquinol => Menaquinol. Demethylmenaquinol + S-Adenosyl-L-methionine <=> Menaquinol + S-Adenosyl-L-homocysteine (R09736, EC 2.1.1.163). Catalysed by demethylmenaquinone methyltransferase / 2-methoxy-6-polyprenyl-1,4-benzoquinol methylase: Chy400_3931.

Further reactions:
* Phytyl diphosphate + Homogentisate => 2-Methyl-6-phytylquinol. Phytyl diphosphate + Homogentisate <=> 2-Methyl-6-phytylquinol + Diphosphate + CO2 (R07500, EC 2.5.1.115). Catalysed by homogentisate phytyltransferase / homogentisate geranylgeranyltransferase: Chy400_3688.
* Geranylgeranyl diphosphate + Homogentisate => 6-Geranylgeranyl-2-methylbenzene-1,4-diol. Geranylgeranyl diphosphate + Homogentisate <=> Diphosphate + 6-Geranylgeranyl-2-methylbenzene-1,4-diol + CO2 (R10708, EC 2.5.1.116). Catalysed by homogentisate phytyltransferase / homogentisate geranylgeranyltransferase: Chy400_3688.
* 2-Methoxy-6-all-trans-polyprenyl-1,4-benzoquinol => 5-Methoxy-2-methyl-3-(all-trans-polyprenyl)benzene-1,4-diol. S-Adenosyl-L-methionine + 2-Methoxy-6-all-trans-polyprenyl-1,4-benzoquinol <=> S-Adenosyl-L-homocysteine + 5-Methoxy-2-methyl-3-(all-trans-polyprenyl)benzene-1,4-diol (R09737, EC 2.1.1.201). Catalysed by demethylmenaquinone methyltransferase / 2-methoxy-6-polyprenyl-1,4-benzoquinol methylase: Chy400_3931.
* Phylloquinone => Phylloquinol. Phylloquinone + NADH + H+ <=> Phylloquinol + NAD+ (R03816, EC 1.6.5.2). Catalysed by NAD(P)H dehydrogenase (quinone): Chy400_2778.
* Menaquinone => Menaquinol. Menaquinone + H+ + NADH <=> Menaquinol + NAD+ (R02964, EC 1.6.5.2). Catalysed by NAD(P)H dehydrogenase (quinone): Chy400_2778.
* 3-(4-Hydroxyphenyl)pyruvate => Homogentisate. 3-(4-Hydroxyphenyl)pyruvate + Oxygen <=> Homogentisate + CO2 (R02521, EC 1.13.11.27). Catalysed by 4-hydroxyphenylpyruvate dioxygenase: Chy400_0872.
* 2-Polyprenyl-6-methoxy-1,4-benzoquinone + S-Adenosyl-L-methionine <=> 2-Polyprenyl-3-methyl-6-methoxy-1,4-benzoquinone + S-Adenosyl-L-homocysteine (R08774). Catalysed by demethylmenaquinone methyltransferase / 2-methoxy-6-polyprenyl-1,4-benzoquinol methylase: Chy400_3931.
